L-tyrosine degradation IV (to 4-methylphenol) in an organism or community that the file does not name
Subsystem of output (mishakula-group/BioEMMA_article), a genome-scale metabolic model of an organism or community that the file does not name. It holds 13 reactions and 5 genes.

- H+ + 4-Hydroxyphenylacetate => CO2 + p-Cresol in the cytosol. 4-hydroxyphenylacetate carboxy-lyase (EC 4.1.1.83), encoded by BJKHBEAE_00580 or BJKHBEAE_03246.
- L-Tyrosine + 4-methylthio 2-oxobutyrate <=> L-Methionine + p-hydroxyphenylpyruvate in the cytosol. methionine aminotransferase (EC 2.6.1.1, 2.6.1.57, 2.6.1.5, 2.6.1.27), encoded by BJKHBEAE_00475 or BJKHBEAE_01739.
- L-Glutamate + 4-methylthio 2-oxobutyrate <=> 2-Oxoglutarate + L-Methionine in the cytosol. 2-keto-4-methylthiobutyrate transamination (EC 2.6.1.1, 2.6.1.57, 2.6.1.27), encoded by BJKHBEAE_00475 or BJKHBEAE_01739 or BJKHBEAE_03046.
- 2-Oxoglutarate + L-Aspartate <=> L-Glutamate + Oxaloacetate in the cytosol. L-Aspartate:2-oxoglutarate aminotransferase (EC 2.6.1.1, 2.6.1.57, 2.6.1.27), encoded by BJKHBEAE_00475 or BJKHBEAE_01739 or BJKHBEAE_03046.
- 2-Oxoglutarate + L-Tryptophan <=> L-Glutamate + Indolepyruvate in the cytosol. L-Tryptophan:2-oxoglutarate aminotransferase (EC 2.6.1.1, 2.6.1.57, 2.6.1.27), encoded by BJKHBEAE_00475 or BJKHBEAE_01739 or BJKHBEAE_03046.
- 2-Oxoglutarate + L-Phenylalanine <=> L-Glutamate + Phenylpyruvate in the cytosol. L-Phenylalanine:2-oxoglutarate aminotransferase (EC 2.6.1.1, 2.6.1.57, 2.6.1.27), encoded by BJKHBEAE_00475 or BJKHBEAE_01739 or BJKHBEAE_03046.
- 2-Oxoglutarate + L-Tyrosine <=> L-Glutamate + p-hydroxyphenylpyruvate in the cytosol. L-Tyrosine:2-oxoglutarate aminotransferase (EC 2.6.1.1, 2.6.1.57, 2.6.1.27), encoded by BJKHBEAE_00475 or BJKHBEAE_01739 or BJKHBEAE_03046.
- 2-Oxoglutarate + L-Cysteine <=> L-Glutamate + Mercaptopyruvate in the cytosol. L-Cysteine:2-oxoglutarate aminotransferase (EC 2.6.1.1, 2.6.1.57, 2.6.1.27), encoded by BJKHBEAE_00475 or BJKHBEAE_01739 or BJKHBEAE_03046.
- 2-Oxoglutarate + L-Cysteate <=> L-Glutamate + 3-Sulfopyruvate in the cytosol. L-Cysteate:2-oxoglutarate aminotransferase (EC 2.6.1.1, 2.6.1.57, 2.6.1.27), encoded by BJKHBEAE_00475 or BJKHBEAE_01739 or BJKHBEAE_03046.
- 2-Oxoglutarate + 3-Sulfinoalanine <=> L-Glutamate + 3-Sulfinopyruvate in the cytosol. 3-Sulfino-L-alanine:2-oxoglutarate aminotransferase (EC 2.6.1.1, 2.6.1.57, 2.6.1.27), encoded by BJKHBEAE_00475 or BJKHBEAE_01739 or BJKHBEAE_03046.
- 2-Oxoglutarate + 5-Hydroxy-L-tryptophan <=> L-Glutamate + 5-Hydroxyindolepyruvate in the cytosol. 5-Hydroxy-L-tryptophan:2-oxoglutarate aminotransferase (EC 2.6.1.1, 2.6.1.57, 2.6.1.27), encoded by BJKHBEAE_00475 or BJKHBEAE_01739 or BJKHBEAE_03046.
- 2-Oxoglutarate + (2S,4R)-2-amino-4-hydroxypentanedioate <=> L-Glutamate + (2R)-2-hydroxy-4-oxopentanedioate in the cytosol. L-erythro-4-Hydroxyglutamate:2-oxoglutarate aminotransferase (EC 2.6.1.1, 2.6.1.57, 2.6.1.27), encoded by BJKHBEAE_00475 or BJKHBEAE_01739 or BJKHBEAE_03046.
- Oxaloacetate + Pretyrosine <=> L-Aspartate + Prephenate in the cytosol. L-arogenate:2-oxoglutarate aminotransferase (EC 2.6.1.1, 2.6.1.57, 2.6.1.27), encoded by BJKHBEAE_00475 or BJKHBEAE_01739 or BJKHBEAE_03046.